Propanoate metabolism in Porphyromonas asaccharolytica DSM 20707
Subsystem of KBase model GCF_000212375.1, a genome-scale metabolic model of Porphyromonas asaccharolytica DSM 20707. It holds 4 reactions and 3 genes.
The model file names no subsystems; reactions are grouped by the subsystem or pathway that their identifiers have in BiGG, VMH, KEGG or MetaCyc, so a group may be only a fragment of its pathway.

1. (S)-methylmalonyl-CoA carboxy-lyase (propanoyl-CoA-forming) (rxn00672_c0), EC 4.1.1.41, 4.1.1.94, 7.2.4.3
   H+ + D-methylmalonyl-CoA -> CO2 + Propionyl-CoA  (cytosol)
   Genes: PORAS_RS00620

2. propanoyl-CoA:phosphate propanoyltransferase (rxn00670_c0), EC 2.3.1.-, 2.3.1.222, 2.3.1.8
   Phosphate + Propionyl-CoA <-> CoA + Propionyl phosphate  (cytosol)
   Genes: pta

3. ATP:propanoate phosphotransferase (rxn00985_c0), EC 2.7.2.1, 2.7.2.15
   ATP + Propionate <-> ADP + Propionyl phosphate  (cytosol)
   Genes: PORAS_RS08530

4. propanoyl-CoA:formate C-propanoyltransferase (rxn04794_c0), EC 2.3.1.-, 2.3.1.54
   Formate + Propionyl-CoA -> CoA + 2-Oxobutyrate  (cytosol)